Glycine and Serine Metabolism in an organism or community that the file does not name
Subsystem of SRR9205911.asm1 (Gibbons-Lab/2021_microbiome_course_data), a genome-scale metabolic model of an organism or community that the file does not name. It holds 14 reactions and 15 genes.
The model file names no subsystems; reactions are grouped by the subsystem or pathway that their identifiers have in BiGG, VMH, KEGG or MetaCyc, so a group may be only a fragment of its pathway.

- 4-Hydroxy-L-threonine ⇌ Glycolaldehyde + Glycine in the cytosol. 4-hydroxy-L-threonine aldolase, no gene assigned.
- L-Serine + 5,6,7,8-Tetrahydrofolate ⇌ Glycine + H2O + 5,10-Methylenetetrahydrofolate in the cytosol. Glycine hydroxymethyltransferase, reversible (EC 2.1.2.1), encoded by k141_49_58.
- Acetyl-CoA + Glycine ⇌ L-2-Amino-3-oxobutanoate + CoA in the cytosol. Glycine C-acetyltransferase (EC 2.3.1.29, 2.3.1.37), encoded by k141_44_170.
- (S)-2-Hydroxyglutarate + NAD+ ⇌ 2-Oxoglutarate + H+ + NADH in the cytosol. (S)-alpha-hydroxyglutarate dehydrogenase (EC 1.1.1.272, 1.1.1.399), encoded by k141_1_149.
- NADP+ + D-Serine ⇌ 2-Aminomalonate semialdehyde + H+ + NADPH in the cytosol. D-serine dehydrogenase, encoded by k141_52_64.
- NADP+ + L-Serine ⇌ 2-Aminomalonate semialdehyde + H+ + NADPH in the cytosol. L-serine dehydrogenase (EC 1.1.1.276), encoded by k141_52_64.
- L-Aspartate 4-semialdehyde + H+ + NADH → L-Homoserine + NAD+ in the cytosol. Homoserine dehydrogenase  NADH   irreversible (EC 1.1.1.3), encoded by k141_55_127.
- 3-Phospho-D-glycerate + NAD+ → 3-Phosphohydroxypyruvate + H+ + NADH in the cytosol. Phosphoglycerate dehydrogenase (EC 1.1.1.95), encoded by k141_1_149 or k141_43_55 or k141_55_116 or k141_55_158.
- 3-Phosphohydroxypyruvate + L-Glutamate → 2-Oxoglutarate + O-Phospho-L-serine in the cytosol. Phosphoserine transaminase (EC 2.6.1.52), encoded by k141_55_159.
- H2O + O-Phospho-L-serine → Phosphate + L-Serine in the cytosol. Phosphoserine phosphatase (L-serine) (EC 3.1.3.3), encoded by k141_55_217.
- L-Serine → Ammonium + Pyruvate in the cytosol. L-serine deaminase (EC 4.3.1.15, 4.3.1.17, 4.3.1.19), encoded by k141_1_126 or k141_57_434.
- H2O + O-Phospho-L-serine → Phosphate + L-Serine in the periplasm. Phospho-L-serine phosphatase (periplasmic) (EC 3.1.3.3), encoded by k141_9_44.
- D-Serine → Ammonium + Pyruvate in the cytosol. D-serine deaminase (EC 4.3.1.18), encoded by k141_1_126.
- NAD+ + L-Threonine → L-2-Amino-3-oxobutanoate + H+ + NADH in the cytosol. L-threonine dehydrogenase (EC 1.1.1.103), encoded by k141_44_27 or k141_57_245.

Genes: k141_1_149, k141_52_64, k141_49_58, k141_44_170, k141_55_127, k141_43_55, k141_55_116, k141_55_158, k141_55_159, k141_55_217, k141_9_44, k141_1_126, k141_57_434, k141_44_27, k141_57_245